# Phosphatidylethanolamine Biosynthesis PE(20:1(11Z)/16:1(9Z)) (SMP0015436, PW016308)

Organism: Homo sapiens
Category: Metabolic

## Description
Phosphatidylethanolamines (PE) are a class of phospholipids that incorporate a phosphoric acid headgroup into a diacylglycerol backbone. They are the second most abundant phospholipid in eukaryotic cell membranes, and contrary to phosphatidylcholine, it is concentrated with phosphatidylserine in the cell membrane's inner leaflet. In Homo sapiens, there exist two phosphatidylethanolamine biosynthesis pathways. In the visualization, all enzymes that are dark green in colour are membrane-localized. The first pathway synthesizes phosphatidylethanolamine from ethanolamine via the Kennedy pathway. First, the cytosol-localized enzyme choline/ethanolamine kinase catalyzes the conversion of choline into phosphocholine. Second, choline-phosphate cytidylyltransferase, localized to the endoplasmic reticulum membrane, catalyzes the conversion of phosphocholine to CDP-choline. Last, choline/ethanolaminephosphotransferase catalyzes phosphatidylcholine biosynthesis from CDP-choline. It requires either magnesium or manganese ions as cofactors. Phosphatidylethanolamine is also synthesized from phosphatidylserine at the mitochondrial inner membrane by phosphatidylserine decarboxylase. Phosphatidylserine, itself, is synthesized using a base-exchange reaction with phosphatidylcholine. This reaction is catalyzed by phosphatidylserine synthase which is located in the endoplasmic reticulum membrane.

## Proteins
Phosphatidylserine synthase 1 (PTDSS1, P48651); Phosphatidylserine decarboxylase proenzyme (PISD, Q9UG56); Ethanolamine-phosphate cytidylyltransferase (PCYT2, Q99447); Choline/ethanolaminephosphotransferase 1 (CEPT1, Q9Y6K0); Choline kinase alpha (CHKA, P35790)

## Metabolites
Adenosine diphosphate; Adenosine triphosphate; CDP-Ethanolamine; Carbon dioxide; Choline; Cytidine monophosphate; Cytidine triphosphate; DG(20:1(11Z)/16:1(9Z)/0:0); Ethanolamine; Hydrogen Ion; L-Serine; O-Phosphoethanolamine; PC(20:1(11Z)/16:1(9Z)); PE(20:1(11Z)/16:1(9Z)); PS(20:1(11Z)/16:1(9Z)); Pyrophosphate

## Reactions
1. PC(20:1(11Z)/16:1(9Z)) + L-Serine => Choline + PS(20:1(11Z)/16:1(9Z)); enzyme: Phosphatidylserine synthase 1 (PTDSS1); EC 2.7.8.-
2. PS(20:1(11Z)/16:1(9Z)) => PE(20:1(11Z)/16:1(9Z)) + Carbon dioxide; enzyme: Phosphatidylserine decarboxylase proenzyme (PISD)
3. Ethanolamine + Adenosine triphosphate => Adenosine diphosphate + Hydrogen Ion + O-Phosphoethanolamine; enzyme: Choline kinase alpha (CHKA); EC 2.7.1.82
4. Cytidine triphosphate + O-Phosphoethanolamine => CDP-Ethanolamine + Pyrophosphate; enzyme: Ethanolamine-phosphate cytidylyltransferase (PCYT2); EC 2.7.7.14
5. CDP-Ethanolamine + DG(20:1(11Z)/16:1(9Z)/0:0) => Cytidine monophosphate + PE(20:1(11Z)/16:1(9Z)); enzyme: Choline/ethanolaminephosphotransferase 1 (CEPT1)

## Linked pathways
Phosphatidylcholine Biosynthesis via PC(20:1(11Z)/16:1(9Z))

## References
PMID 22791820, PMID 10893425, PMID 19915674, PMID 1618328, PMID 16554811, PMID 15489334, PMID 9083101, PMID 14702039